One subsystem of GCA_002222615.2 (dienerlab/2026_strain_course), a genome-scale metabolic model of an organism or community that the file does not name: 3 reactions and 1 gene.

reaction | equation | compartment | EC | gene rule | PMID
2-Oxoglutaramate amidohydrolase | H2O + 2-Oxoglutaramate -> 2-Oxoglutarate + NH3 | cytosol | 3.5.1.3, 3.5.1.111 | CP022412_2_1982 | -
2-Oxosuccinamate amidohydrolase | H2O + 2-Oxosuccinamate -> NH3 + Oxaloacetate | cytosol | 3.5.1.3, 3.5.1.111 | CP022412_2_1982 | -
Monoamide of a dicarboxylic acid amidohydrolase | H2O + Monoamide of a dicarboxylic acid <-> NH3 + Dicarboxylate | cytosol | 3.5.1.3, 3.5.1.111 | CP022412_2_1982 | -

Subsystem: nicotine degradation I (pyridine pathway)